AGORA2 Enterococcus faecium HM1073: Cholesterol metabolism
Organism: Enterococcus faecium HM1073
4 reactions and 4 genes.

1. Dimethylallyltranstransferase, EC 2.5.1.1
   Dimethylallyl diphosphate + Isopentenyl diphosphate -> Geranyl diphosphate + Diphosphate  (cytosol)
   Genes: SSI_RS10470 and unknown genes

2. Geranyltranstransferase, EC 2.5.1.10
   Geranyl diphosphate + Isopentenyl diphosphate -> Farnesyl diphosphate + Diphosphate  (cytosol)
   Genes: unknown genes and SSI_RS10470

3. Farnesyltranstransferase, EC 2.5.1.29
   Farnesyl diphosphate + Isopentenyl diphosphate -> 2-trans,6-trans,10-trans-geranylgeranyl diphosphate(3-) + Diphosphate  (cytosol)
   Genes: SSI_RS06830 or SSI_RS06825

4. Farnesyltranstransferase (Trans, Trans, Cis-Geranylgeranyl Diphosphate-Generating), EC 2.5.1.-
   Farnesyl diphosphate + Isopentenyl diphosphate -> Diphosphate + trans,trans,cis-Geranylgeranyl diphosphate  (cytosol)
   Genes: SSI_RS15270

Genes: SSI_RS10470, SSI_RS06830, SSI_RS06825, SSI_RS15270